AGORA2 Campylobacter jejuni subsp jejuni 53161: Glycine, serine, alanine, and threonine metabolism
Organism: Campylobacter jejuni subsp jejuni 53161
15 reactions and 16 genes.

reaction | equation | compartment | EC | gene rule | PMID
ALSAR: O3-Acetyl-L-serine acetate-lyase (adding 3,4-dihydroxypyridin-1-yl) | 3,4-Dihydroxypyridine + O-Acetyl-L-serine ⇌ 3-(3,4-Dihydroxypyridin-1-yl)-L-alanine + Acetate + 2 H+ | cytosol | - | WP_002799265.1 | -
ALSPT: O3-acetyl-L-serine:pyrazole 1-(2-amino-2-carboxyethyl)transferase | O-Acetyl-L-serine + Pyrazole ⇌ Acetate + beta-Pyrazol-1-ylalanine + H+ | cytosol | - | WP_002887236.1 | -
ASPKi: aspartate kinase, irreversible | L-aspartate + ATP → 4-Phospho-L-aspartate + ADP | cytosol | - | 889220.3.1412.peg | -
ASAD: aspartate-semialdehyde dehydrogenase | L-Aspartate 4-semialdehyde + NADP+ + phosphate ⇌ 4-Phospho-L-aspartate + H+ + NADPH | cytosol | 1.2.1.11 | 889220.3.788_2.peg | -
CHOLD: choline dehydrogenase | Choline + NAD+ → betaine aldehyde + H+ + NADH | cytosol | 1.1.1.-, 1.1.1.1 | WP_002799274.1 or CJE14_RS02735 | -
GCCb: glycine cleavage complex | S-Aminomethyldihydrolipoylprotein + 5,6,7,8-Tetrahydrofolate → Dihydrolipolprotein + 5,10-Methylenetetrahydrofolate + Ammonium | cytosol | 2.1.2.10 | WP_002851620.1 or CJE14_RS03730 | -
GHMT2r: Glycine Hydroxymethyltransferase, Reversible | L-serine + 5,6,7,8-Tetrahydrofolate ⇌ Glycine + H2O + 5,10-Methylenetetrahydrofolate | cytosol | 2.1.2.1 | 889220.3.500.peg | -
HSDx: homoserine dehydrogenase (NADH) | L-homoserine + NAD+ ⇌ L-Aspartate 4-semialdehyde + H+ + NADH | cytosol | 1.1.1.3 | 889220.3.331.peg | -
HSDy: homoserine dehydrogenase (NADPH) | L-homoserine + NADP+ ⇌ L-Aspartate 4-semialdehyde + H+ + NADPH | cytosol | 1.1.1.3 | 889220.3.331.peg | -
HSK: homoserine kinase | ATP + L-homoserine → ADP + H+ + O-phosphonato-L-homoserine(2-) | cytosol | 2.7.1.39 | 889220.3.11_6.peg | -
THRS: Threonine Synthase | H2O + O-phosphonato-L-homoserine(2-) → phosphate + L-threonine | cytosol | 4.2.3.1 | - | -
THRD_L: L-Threonine Deaminase | L-threonine → 2-Oxobutanoate + Ammonium | cytosol | 4.3.1.19 | - | -
OCSERAL: O-carbamoyl-L-serine ammonia-lyase (decarboxylating; pyruvate-forming) | H2O + H+ + O-Carbamoyl-L-serine ⇌ CO2 + 2 Ammonium + Pyruvate | cytosol | - | WP_002858964.1 | -
PSERT: Phosphoserine Transaminase | 3-phosphonatooxypyruvate(3-) + L-glutamate → 2-Oxoglutarate + O-Phospho-L-serine | cytosol | 2.6.1.52 | 889220.3.539_2.peg | -
PSP_L: Phosphoserine Phosphatase (L-Serine) | H2O + O-Phospho-L-serine → phosphate + L-serine | cytosol | 3.1.3.3 | 889220.3.1220_4.peg or 889220.3.159_4.peg or 889220.3.906_4.peg | -